One subsystem of 2702.172 (emmamglass/Gardnerella_Pangenome), a genome-scale metabolic model of Gardnerella vaginalis: 4 reactions and 5 genes.
The model file names no subsystems; reactions are grouped by the subsystem or pathway that their identifiers have in BiGG, VMH, KEGG or MetaCyc, so a group may be only a fragment of its pathway.
Gene identifiers with a prefix, such as lagg:B0E33_10030, appear to be sequence matches in KEGG and can belong to other species.

1. Acylamide aminohydrolase, EC 3.5.1.4
   Benzamide + H2O -> Benzoate + NH3  (cytosol)
   Genes: lagg:B0E33_10030 or vei:Veis_0353

2. vanillin:NAD oxidoreductase, EC 1.2.1.67
   Vanillin + H2O + NAD <-> Vanillate + NADH + 2 H+  (cytosol)
   Genes: phr:C6569_00880 or pstg:E8M01_18255

3. nitrosobenzene:NADP+ oxidoreductase, EC 1.7.1.-
   Nitrobenzol + NADPH + H+ <-> Nitrosobenzene + H2O + NADP  (cytosol)
   Genes: ag:AAK26512

4. hydroxylaminobenzene:NADP+ oxidoreductase, EC 1.7.1.-
   NADPH + H+ + Nitrosobenzene <-> N-Hydroxyarylamine + NADP  (cytosol)
   Genes: ag:AAK26512

Subsystem: Aminobenzoate degradation